Path2Models BMID000000142158: Tryptophan metabolism
Organism: Meiothermus ruber (strain ATCC 35948 / DSM 1279 / VKM B-1258 / 21)
10 reactions and 11 genes.
The model assigns no subsystems; reactions are grouped by the KEGG pathway of their KEGG reaction, so a group may be only a fragment of its pathway. Arrows are two-way because the pipeline did not curate directions.

1. Indole-3-acetamide amidohydrolase (MNXR55042_i), EC 3.5.1.4
   H2O + indole-3-acetamide <=> NH4(+) + indole-3-acetate  (intracellular)
   Genes: MetaCyc_GI6U_2980_MONOMER or MetaCyc_GI6U_1536_MONOMER

2. 3-Indoleacetonitrile aminohydrolase (MNXR3912_i), EC 3.5.5.1
   H(+) + indole-3-acetonitrile + 2 H2O <=> H(+) + NH4(+) + indole-3-acetate  (intracellular)
   Genes: MetaCyc_GI6U_995_MONOMER or MetaCyc_GI6U_2977_MONOMER

3. Indole-3-acetaldehyde:NAD+ oxidoreductase (MNXR654_i), EC 1.2.1.3
   H2O + indole-3-acetaldehyde + NAD(+) <=> 2 H(+) + NADH(2-) + indole-3-acetate  (intracellular)
   Genes: MetaCyc_GI6U_2277_MONOMER

4. 5-Hydroxyindoleacetaldehyde:NAD+ oxidoreductase (MNXR275_i), EC 1.2.1.3
   2 H(+) + NADH(2-) + (5-hydroxyindol-3-yl)acetate <=> (5-hydroxyindol-3-yl)acetaldehyde + H2O + NAD(+)  (intracellular)
   Genes: MetaCyc_GI6U_2277_MONOMER

5. 3-Hydroxy-L-kynurenine hydrolase (MNXR2978_i), EC 3.7.1.3
   H2O + 3-hydroxy-L-kynurenine zwitterion <=> H(+) + L-alanine zwitterion + 3-hydroxyanthranilate  (intracellular)
   Genes: MetaCyc_GI6U_2162_MONOMER

6. 3-Hydroxyanthranilate:oxygen 3,4-oxidoreductase (decyclizing) (MNXR153_i), EC 1.13.11.6
   H(+) + cis,cis-2-amino-3-(3-oxoprop-1-enyl)but-2-enedioate <=> 3-hydroxyanthranilate + dioxygen  (intracellular)

7. L-Kynurenine,NADPH:oxygen oxidoreductase (3-hydroxylating) (MNXR3185_i), EC 1.14.13.9
   H2O + NADP(+) + 3-hydroxy-L-kynurenine zwitterion <=> H(+) + L-kynurenine zwitterion + dioxygen + NADPH  (intracellular)

8. L-Kynurenine hydrolase (MNXR3184_i), EC 3.7.1.3
   H2O + L-kynurenine zwitterion <=> H(+) + anthranilate + L-alanine zwitterion  (intracellular)
   Genes: MetaCyc_GI6U_2162_MONOMER

9. R04293 (MNXR4558_i)
   H2O + quinolinate(2-) <=> cis,cis-2-amino-3-(3-oxoprop-1-enyl)but-2-enedioate  (intracellular)

10. (S)-3-Hydroxybutanoyl-CoA hydro-lyase (MNXR1863_i), EC 4.2.1.-, 4.2.1.116, 4.2.1.17, 4.2.1.55
   H2O + crotonoyl-CoA(4-) <=> (S)-3-hydroxybutanoyl-CoA(4-)  (intracellular)
   Genes: MetaCyc_GI6U_1246_MONOMER or MetaCyc_GI6U_1838_MONOMER or MetaCyc_GI6U_1839_MONOMER or MetaCyc_GI6U_2158_MONOMER or MetaCyc_GI6U_2797_MONOMER

Genes: MetaCyc_GI6U_2980_MONOMER, MetaCyc_GI6U_1536_MONOMER, MetaCyc_GI6U_2162_MONOMER, MetaCyc_GI6U_995_MONOMER, MetaCyc_GI6U_2977_MONOMER, MetaCyc_GI6U_1246_MONOMER, MetaCyc_GI6U_1838_MONOMER, MetaCyc_GI6U_1839_MONOMER, MetaCyc_GI6U_2158_MONOMER, MetaCyc_GI6U_2797_MONOMER, MetaCyc_GI6U_2277_MONOMER